One subsystem of Stanieria-Cyanosphaera (paromita98/RECONSTRUCTION-OF-GENOME-SCALE-METABOLIC-MODEL), a genome-scale metabolic model of Stanieria cyanosphaera: 6 reactions and 5 genes.

1. Phenylethylalcohol:NAD+ oxidoreductase, EC 1.1.1.1
   NAD + 2-phenylethanol ⇌ H+ + NADH + alpha-Tolualdehyde  (cytosol)
   Genes: NC_019748_1_3754520_3757081 or NC_019748_1_3991164_3990058

2. (R)-2-Methylmalate hydro-lyase, EC 4.2.1.35
   D-Citramalate ⇌ H2O + Citraconate  (cytosol)
   Genes: NC_019748_1_2206383_2204986 or NC_019748_1_4930051_4931748

3. 4-Hydroxyphenylethanol:NAD+ oxidoreductase, EC 1.1.1.1
   NAD + Tyrosol ⇌ H+ + NADH + 4-Hydroxyphenylacetaldehyde  (cytosol)
   Genes: NC_019748_1_3754520_3757081 or NC_019748_1_3991164_3990058

4. p-Methylbenzaldehyde:NADP+ oxidoreductase, EC 1.2.1.28
   H2O + NADP + p-Tolualdehyde ⇌ 2 H+ + NADPH + Toluate  (cytosol)
   Genes: NC_019748_1_2866411_2867820

5. rxn03934, EC 1.2.1.28
   H2O + NADP + o-Tolualdehyde ⇌ 2 H+ + NADPH + o-Toluate  (cytosol)
   Genes: NC_019748_1_2866411_2867820

6. rxn03935, EC 1.2.1.28
   H2O + NADP + m-Tolualdehyde ⇌ 2 H+ + NADPH + m-toluate  (cytosol)
   Genes: NC_019748_1_2866411_2867820

Genes: NC_019748_1_3754520_3757081, NC_019748_1_3991164_3990058, NC_019748_1_2206383_2204986, NC_019748_1_4930051_4931748, NC_019748_1_2866411_2867820

Subsystem: 2,5-xylenol and 3,5-xylenol degradation